# Ribosome - Bifidobacterium animalis subsp. lactis ATCC 27673
KEGG pathway banl03010
Organism: Bifidobacterium animalis subsp. lactis ATCC 27673 (Prokaryotes > Bacteria > Actinomycetota > Bifidobacterium)
The steps and any description are KEGG's general ones. This genome's genes are matched to them by orthology.
Class: Genetic Information Processing > Translation

Genes
rpsA (BLAC_04985): 30S ribosomal protein S1 [K02945]
rpsB (BLAC_03940): 30S ribosomal protein S2 [K02967]
rpsC (BLAC_01945): 30S ribosomal protein S3 [K02982]
rpsD (BLAC_04770): 30S ribosomal protein S4 [K02986]
rpsE (BLAC_02000): 30S ribosomal protein S5 [K02988]
rpsF (BLAC_07520): 30S ribosomal protein S6 [K02990]
BLAC_03110: 30S ribosomal protein S7 [K02992]
rpsH (BLAC_01985): 30S ribosomal protein S8 [K02994]
rpsI (BLAC_01880): 30S ribosomal protein S9 [K02996]
rpsJ (BLAC_01910): 30S ribosomal protein S10 [K02946]
BLAC_02040: 30S ribosomal protein S11 [K02948]
rpsL (BLAC_03105): 30S ribosomal protein S12 [K02950]
rpsM (BLAC_02035): 30S ribosomal protein S13 [K02952]
rpsN (BLAC_01980): 30S ribosomal protein S14 [K02954]
rpsO (BLAC_01615): 30S ribosomal protein S15 [K02956]
rpsP (BLAC_01350): 30S ribosomal protein S16 [K02959]
rpsQ (BLAC_01960): 30S ribosomal protein S17 [K02961]
rpsR (BLAC_07510): 30S ribosomal protein S18 [K02963]
rpsS (BLAC_01935): 30S ribosomal protein S19 [K02965]
rpsT (BLAC_04550): 30S ribosomal protein S20 [K02968]
rplA (BLAC_01565): 50S ribosomal protein L1 [K02863]
rplB (BLAC_01930): 50S ribosomal protein L2 [K02886]
rplC (BLAC_01915): 50S ribosomal protein L3 [K02906]
rplD (BLAC_01920): 50S ribosomal protein L4 [K02926]
rplE (BLAC_01975): 50S ribosomal protein L5 [K02931]
rplF (BLAC_01990): 50S ribosomal protein L6 [K02933]
rplL (BLAC_01775): 50S ribosomal protein L7/L12 [K02935]
rplI (BLAC_07505): 50S ribosomal protein L9 [K02939]
rplJ (BLAC_01770): 50S ribosomal protein L10 [K02864]
rplK (BLAC_01560): 50S ribosomal protein L11 [K02867]
rplM (BLAC_01875): 50S ribosomal protein L13 [K02871]
rplN (BLAC_01965): 50S ribosomal protein L14 [K02874]
rplO (BLAC_02010): 50S ribosomal protein L15 [K02876]
rplP (BLAC_01950): 50S ribosomal protein L16 [K02878]
rplQ (BLAC_02050): 50S ribosomal protein L17 [K02879]
rplR (BLAC_01995): 50S ribosomal protein L18 [K02881]
rplS (BLAC_01480): 50S ribosomal protein L19 [K02884]
rplT (BLAC_05900): 50S ribosomal protein L20 [K02887]
rplU (BLAC_01525): 50S ribosomal protein L21 [K02888]
rplV (BLAC_01940): 50S ribosomal protein L22 [K02890]
rplW (BLAC_01925): 50S ribosomal protein L23 [K02892]
rplX (BLAC_01970): 50S ribosomal protein L24 [K02895]
BLAC_04565: 50S ribosomal protein L25/general stress protein Ctc [K02897]
rpmA (BLAC_01530): 50S ribosomal protein L27 [K02899]
rpmB (BLAC_01320): 50S ribosomal protein L28 [K02902]
BLAC_01955: ribosomal protein L29 [K02904]
BLAC_02005: ribosomal protein L30 [K02907]
rpmE (BLAC_02570): 50S ribosomal protein L31 [K02909]
rpmE (BLAC_02640): 50S ribosomal protein L31 [K02909]
rpmF (BLAC_01410): 50S ribosomal protein L32 [K02911]
rpmG (BLAC_01825): 50S ribosomal protein L33 [K02913]
rpmH (BLAC_08105): 50S ribosomal protein L34 [K02914]
rpmI (BLAC_05905): 50S ribosomal protein L35 [K02916]
rpmJ (BLAC_02030): 50S ribosomal protein L36 [K02919]
BLAC_r08224: 16S ribosomal RNA [K01977]
BLAC_r08226: 16S ribosomal RNA [K01977]
BLAC_r08230: 16S ribosomal RNA [K01977]
BLAC_r08228: 16S ribosomal RNA [K01977]
BLAC_r08232: 23S ribosomal RNA [K01980]
BLAC_r08234: 23S ribosomal RNA [K01980]
BLAC_r08236: 23S ribosomal RNA [K01980]
BLAC_r08238: 23S ribosomal RNA [K01980]
BLAC_r08216: 5S ribosomal RNA [K01985]
BLAC_r08222: 5S ribosomal RNA [K01985]
BLAC_r08220: 5S ribosomal RNA [K01985]
BLAC_r08218: 5S ribosomal RNA [K01985]
